SRR9205599.asm1 (Gibbons-Lab/2021_microbiome_course_data): Lysine biosynthesis
Organism: an organism or community that the file does not name
5 reactions and 4 genes.
The model file names no subsystems; reactions are grouped by the subsystem or pathway that their identifiers have in BiGG, VMH, KEGG or MetaCyc, so a group may be only a fragment of its pathway.

1. Dihydrodipicolinate reductase (NADH) reversible (DHDPRx_r), EC 1.3.1.26
   2,3-Dihydrodipicolinate + H+ + Nicotinamide adenine dinucleotide - reduced → Nicotinamide adenine dinucleotide + 2,3,4,5-Tetrahydrodipicolinate  (cytosol)
   Genes: k141_71_20
   MetaNetX MNXR134417

2. L-2,3,4,5-tetrahydrodipicolinate N2-acetyltransferase (THPAT), EC 2.3.1.-, 2.3.1.89
   Acetyl-CoA + H2O + 2,3,4,5-Tetrahydrodipicolinate ⇌ Coenzyme A + N-Acetyl-L-2-amino-6-oxopimelate  (cytosol)
   Genes: k141_48_36
   Rhea 13085, 13086; KEGG R04364; MetaNetX MNXR95864

3. E N-acetyl-L,L-diaminopimelate aminotransferase (ADAPAT), EC 2.6.1.-
   L-Glutamate + N-Acetyl-L-2-amino-6-oxopimelate ⇌ 2-Oxoglutarate + N6-Acetyl-LL-2,6-diaminoheptanedioate  (cytosol)
   Genes: k141_116_196
   Rhea 25315, 25316; KEGG R04467; MetaNetX MNXR95434

4. AACT
   Acetyl-CoA + 2-Oxoglutarate + H2O + 2 H+ ⇌ Coenzyme A + 2 Hydroxybutane 1 2 4 tricarboxylate C7H7O7  (cytosol)
   Genes: k141_1_2

5. HICITD
   Homoisocitrate C7H7O7 + Nicotinamide adenine dinucleotide ⇌ 2 Oxoadipate + CO2 + 3 H+ + Nicotinamide adenine dinucleotide - reduced  (cytosol)
   Genes: k141_1_2